Microbial metabolism in diverse environments - Vibrio spartinae (part 2 of 2)
KEGG pathway vsr01120
Organism: Vibrio spartinae (Prokaryotes > Bacteria > other Gammaproteobacteria > Vibrio)
Genes are placed on KEGG's reference pathway by orthology. The organism may not use every step.

Further reactions
  Pyruvate <=> Phosphoenolpyruvate. ATP + Pyruvate <=> ADP + Phosphoenolpyruvate (R00200, EC 2.7.1.40). Catalysed by pyruvate kinase: pykA (Vspart_02212), pykF (Vspart_02841).
  Pyruvate <=> Acetyl-CoA. Pyruvate + CoA + NAD+ <=> Acetyl-CoA + CO2 + NADH + H+ (R00209, EC 1.2.1.104). Catalysed by pyruvate dehydrogenase E1 component: aceE (Vspart_00559); dihydrolipoyl dehydrogenase: lpdA (Vspart_00561); pyruvate dehydrogenase E2 component (dihydrolipoyllysine-residue acetyltransferase): aceF (Vspart_00560).
  Pyruvate <=> Acetyl-CoA. Acetyl-CoA + Formate <=> CoA + Pyruvate (R00212, EC 2.3.1.54). Catalysed by formate C-acetyltransferase: pflB (Vspart_01328).
  Succinate semialdehyde <=> Succinate. Succinate semialdehyde + NAD+ + H2O <=> Succinate + NADH + H+ (R00713, EC 1.2.1.16). Catalysed by succinate-semialdehyde dehydrogenase / glutarate-semialdehyde dehydrogenase: gabD.
  Succinate semialdehyde <=> Succinate. Succinate semialdehyde + NADP+ + H2O <=> Succinate + NADPH + H+ (R00714, EC 1.2.1.16, 1.2.1.79). Catalysed by succinate-semialdehyde dehydrogenase / glutarate-semialdehyde dehydrogenase: gabD.
  L-Glutamate <=> L-Glutamine. 2 L-Glutamate + NADP+ <=> L-Glutamine + 2-Oxoglutarate + NADPH + H+ (R00114, EC 1.4.1.13). Catalysed by glutamate synthase (NADPH) large chain: gltB_1, gltB_3; glutamate synthase (NADPH) small chain: gltB_2, gltD_1.
  L-Glutamate <=> 2-Oxoglutarate. L-Glutamate + NAD+ + H2O <=> 2-Oxoglutarate + Ammonia + NADH + H+ (R00243, EC 1.4.1.2). Catalysed by glutamate dehydrogenase: gdhB (Vspart_01662).
  2-Oxoglutarate <=> Succinyl-CoA. 2-Oxoglutarate + CoA + NAD+ <=> Succinyl-CoA + CO2 + NADH + H+ (R08549, EC 1.2.1.105). Catalysed by 2-oxoglutarate dehydrogenase E1 component: sucA (Vspart_02350); dihydrolipoyl dehydrogenase: lpdA; 2-oxoglutarate dehydrogenase E2 component (dihydrolipoamide succinyltransferase): sucB (Vspart_02349).
  4-Aminobutanoate <=> Succinate semialdehyde. 4-Aminobutanoate + 2-Oxoglutarate <=> Succinate semialdehyde + L-Glutamate (R01648, EC 2.6.1.19). Catalysed by 4-aminobutyrate aminotransferase / (S)-3-amino-2-methylpropionate transaminase / 5-aminovalerate transaminase: puuE.
  L-Glutamate <=> L-Glutamyl-tRNA(Glu). tRNA(Glu) + L-Glutamate + ATP <=> L-Glutamyl-tRNA(Glu) + Diphosphate + AMP (R05578, EC 6.1.1.17). Catalysed by glutamyl-tRNA synthetase: gltX (Vspart_02478).
  L-Glutamyl-tRNA(Glu) <=> (S)-4-Amino-5-oxopentanoate. L-Glutamyl-tRNA(Glu) + NADPH + H+ <=> (S)-4-Amino-5-oxopentanoate + tRNA(Glu) + NADP+ (R04109, EC 1.2.1.70). Catalysed by glutamyl-tRNA reductase: hemA (Vspart_02430).
  (S)-4-Amino-5-oxopentanoate <=> 5-Aminolevulinate. 5-Aminolevulinate <=> (S)-4-Amino-5-oxopentanoate (R02272, EC 5.4.3.8). Catalysed by glutamate-1-semialdehyde 2,1-aminomutase: hemL (Vspart_00598).
  5-Aminolevulinate <=> Porphobilinogen. 2 5-Aminolevulinate <=> Porphobilinogen + 2 H2O (R00036, EC 4.2.1.24). Catalysed by porphobilinogen synthase: hemB (Vspart_03285).
  Porphobilinogen <=> Hydroxymethylbilane. 4 Porphobilinogen + H2O <=> Hydroxymethylbilane + 4 Ammonia (R00084, EC 2.5.1.61). Catalysed by hydroxymethylbilane synthase: hemC (Vspart_03273).
  Hydroxymethylbilane <=> Uroporphyrinogen III. Hydroxymethylbilane <=> Uroporphyrinogen III + H2O (R03165, EC 4.2.1.75). Catalysed by uroporphyrinogen-III synthase: hemD (Vspart_03274).
  Uroporphyrinogen III <=> Precorrin 2. 2 S-Adenosyl-L-methionine + Uroporphyrinogen III <=> 2 S-Adenosyl-L-homocysteine + Precorrin 2 (R03194, EC 2.1.1.107). Catalysed by uroporphyrin-III C-methyltransferase: cysG_1 (Vspart_00381), sumT (Vspart_04287); uroporphyrin-III C-methyltransferase: hemX (Vspart_03275).
  Isocitrate <=> Glyoxylate. Isocitrate <=> Succinate + Glyoxylate (R00479, EC 4.1.3.1). Catalysed by isocitrate/methylisocitrate lyase: aceA.
  3-Phospho-D-glycerate <=> 3-Phosphonooxypyruvate. 3-Phospho-D-glycerate + NAD+ <=> 3-Phosphonooxypyruvate + NADH + H+ (R01513, EC 1.1.1.95). Catalysed by D-3-phosphoglycerate dehydrogenase / 2-oxoglutarate reductase: serA (Vspart_00492), yoaD_1 (Vspart_03369), yoaD_2 (Vspart_03501).
  Glycerone phosphate <=> Methylglyoxal. Glycerone phosphate <=> Methylglyoxal + Orthophosphate (R01016, EC 4.2.3.3). Catalysed by methylglyoxal synthase: mgsA (Vspart_03882).
  D-Ribose 5-phosphate <=> 5-Phospho-alpha-D-ribose 1-diphosphate. ATP + D-Ribose 5-phosphate <=> AMP + 5-Phospho-alpha-D-ribose 1-diphosphate (R01049, EC 2.7.6.1). Catalysed by ribose-phosphate pyrophosphokinase: prs (Vspart_02433).
  Glutaconyl-1-CoA <=> Crotonoyl-CoA. Glutaconyl-1-CoA <=> Crotonoyl-CoA + CO2 (R03028, EC 1.3.8.6, 7.2.4.5). Catalysed by carboxybiotin decarboxylase: gcdB (Vspart_02682).
  D-Lysine <=> 6-Amino-2-oxohexanoate. D-Lysine + 2-Oxo acid <=> 6-Amino-2-oxohexanoate + D-Amino acid (R02851, EC 2.6.1.21). Catalysed by D-alanine transaminase: dat_2 (Vspart_02152).
  L-Serine <=> O-Acetyl-L-serine. L-Serine + Acetyl-CoA <=> O-Acetyl-L-serine + CoA (R00586, EC 2.3.1.30). Catalysed by serine O-acetyltransferase: cysE_1 (Vspart_00287), cysE_2 (Vspart_00641).
  Hydrogen sulfide + O-Acetyl-L-serine <=> Acetate + L-Cysteine. O-Acetyl-L-serine + Hydrogen sulfide <=> L-Cysteine + Acetate (R00897, EC 2.5.1.47). Catalysed by cysteine synthase: cysK_1 (Vspart_00976), cysK_2 (Vspart_01156).
  L-Serine <=> 5,10-Methylenetetrahydromethanopterin. L-Serine + 5,6,7,8-Tetrahydromethanopterin <=> 5,10-Methylenetetrahydromethanopterin + Glycine + H2O (R09099, EC 2.1.2.1). Catalysed by glycine hydroxymethyltransferase: glyA, glyA2.
  2-Phospho-D-glycerate <=> 3-Phospho-D-glycerate (R01518, EC 5.4.2.12). Catalysed by 2,3-bisphosphoglycerate-independent phosphoglycerate mutase: gpmI (Vspart_03093).
  alpha-D-Glucose 6-phosphate <=> beta-D-Fructose 6-phosphate (R02740, EC 5.3.1.9). Catalysed by glucose-6-phosphate isomerase: pgi.
  4-Hydroxybenzoate <=> Phenol. 4-Hydroxybenzoate <=> Phenol + CO2 (R01238, EC 4.1.1.61). Catalysed by vanillate/4-hydroxybenzoate decarboxylase subunit C: bsdC (Vspart_04500); flavin prenyltransferase: Vspart_00399, pad1 (Vspart_04501); vanillate/4-hydroxybenzoate decarboxylase subunit D: bsdD (Vspart_04499).
  Formaldehyde <=> Formate. Formaldehyde + NAD+ + H2O <=> Formate + NADH + H+ (R00604, EC 1.2.1.46). Catalysed by glutathione-independent formaldehyde dehydrogenase: fdhA (Vspart_03930).
  S-(Hydroxymethyl)glutathione <=> S-Formylglutathione. S-(Hydroxymethyl)glutathione + NAD+ <=> S-Formylglutathione + NADH + H+ (R06983, EC 1.1.1.284). Catalysed by S-(hydroxymethyl)glutathione dehydrogenase / alcohol dehydrogenase: frmA (Vspart_00901).
  S-Formylglutathione <=> Formate. S-Formylglutathione + H2O <=> Formate + Glutathione (R00527, EC 3.1.2.12). Catalysed by S-formylglutathione hydrolase: yeiG (Vspart_00900).
  D-Gluconic acid <=> 6-Phospho-D-gluconate. ATP + D-Gluconic acid <=> ADP + 6-Phospho-D-gluconate (R01737, EC 2.7.1.12). Catalysed by gluconokinase: gntK (Vspart_03646).
  2-Dehydro-3-deoxy-D-gluconate <=> (4S)-4,6-Dihydroxy-2,5-dioxohexanoate. 2-Dehydro-3-deoxy-D-gluconate + NAD+ <=> (4S)-4,6-Dihydroxy-2,5-dioxohexanoate + NADH + H+ (R01542, EC 1.1.1.127). Catalysed by 2-dehydro-3-deoxy-D-gluconate 5-dehydrogenase: kduD (Vspart_02698).
  L-Aspartate 4-semialdehyde <=> (2S,4S)-4-Hydroxy-2,3,4,5-tetrahydrodipicolinate. L-Aspartate 4-semialdehyde + Pyruvate <=> (2S,4S)-4-Hydroxy-2,3,4,5-tetrahydrodipicolinate + H2O (R10147, EC 4.3.3.7). Catalysed by 4-hydroxy-tetrahydrodipicolinate synthase: dapA_1 (Vspart_02262), dapA_2 (Vspart_02414).
  3-Hydroxypimeloyl-CoA <=> 3-Oxopimeloyl-CoA. 3-Hydroxypimeloyl-CoA + NAD+ <=> 3-Oxopimeloyl-CoA + NADH + H+ (R05305, EC 1.1.1.35). Catalysed by 3-hydroxyacyl-CoA dehydrogenase / enoyl-CoA hydratase / 3-hydroxybutyryl-CoA epimerase: fadJ; 3-hydroxyacyl-CoA dehydrogenase / enoyl-CoA hydratase / 3-hydroxybutyryl-CoA epimerase / enoyl-CoA isomerase: fadB.
  3-Oxopimeloyl-CoA <=> Glutaryl-CoA. 3-Oxopimeloyl-CoA + CoA <=> Glutaryl-CoA + Acetyl-CoA (R05586, EC 2.3.1.16). Catalysed by acetyl-CoA acyltransferase: fadI, fadA.
  Xanthine <=> Urate. Xanthine + NAD+ + H2O <=> Urate + NADH + H+ (R02103, EC 1.17.1.4). Catalysed by xanthine dehydrogenase small subunit: hcrC (Vspart_03952); xanthine dehydrogenase large subunit: xdhA (Vspart_03951).
  5-Hydroxyisourate <=> 5-Hydroxy-2-oxo-4-ureido-2,5-dihydro-1H-imidazole-5-carboxylate. 5-Hydroxyisourate + H2O <=> 5-Hydroxy-2-oxo-4-ureido-2,5-dihydro-1H-imidazole-5-carboxylate (R06601, EC 3.5.2.17). Catalysed by 5-hydroxyisourate hydrolase: hiuH (Vspart_03948).
  5-Hydroxy-2-oxo-4-ureido-2,5-dihydro-1H-imidazole-5-carboxylate <=> (S)-Allantoin. 5-Hydroxy-2-oxo-4-ureido-2,5-dihydro-1H-imidazole-5-carboxylate <=> (S)-Allantoin + CO2 (R06604, EC 4.1.1.97). Catalysed by 2-oxo-4-hydroxy-4-carboxy-5-ureidoimidazoline decarboxylase: uao (Vspart_03949).
  (S)-Allantoin <=> Allantoate. (S)-Allantoin + H2O <=> Allantoate (R02425, EC 3.5.2.5). Catalysed by allantoinase: Vspart_04162.
  Ammonia <=> L-Glutamine. ATP + L-Glutamate + Ammonia <=> ADP + Orthophosphate + L-Glutamine (R00253, EC 6.3.1.2). Catalysed by glutamine synthetase: glnA (Vspart_03178).
  Allantoate <=> (S)-Ureidoglycine. Allantoate + H2O <=> (S)-Ureidoglycine + Ammonia + CO2 (R02423, EC 3.5.3.9). Catalysed by allantoate deiminase: amaB (Vspart_04148).
  (S)-Allantoin <=> (R)(-)-Allantoin (R03925, EC 5.1.99.3). Catalysed by allantoin racemase: Vspart_01958.
  Urate <=> 5-Hydroxyisourate. Urate + NADH + H+ + Oxygen <=> 5-Hydroxyisourate + NAD+ + H2O (R09514, EC 1.14.13.113). Catalysed by FAD-dependent urate hydroxylase: hpxO_2 (Vspart_02715).
  Acrylic acid <=> Acrylamide. Acrylic acid + Ammonia <=> Acrylamide + H2O (R05551, EC 3.5.1.4). Catalysed by amidase: atzE (Vspart_04151).
  3'-Phosphoadenylyl sulfate <=> Adenylyl sulfate. 3'-Phosphoadenylyl sulfate + H2O <=> Adenylyl sulfate + Orthophosphate (R00508, EC 3.1.3.7). Catalysed by 3'(2'), 5'-bisphosphate nucleotidase: cysQ (Vspart_03157).
  O-Succinyl-L-homoserine + Hydrogen sulfide <=> L-Homocysteine + Succinate (R01288, EC 2.5.1.48). Catalysed by cystathionine gamma-synthase: metB (Vspart_00256).
  Hydrogen sulfide <=> Polysulfide. n Hydrogen sulfide + n Quinone <=> Polysulfide + n Hydroquinone (R10152, EC 1.8.5.4). Catalysed by sulfide:quinone oxidoreductase: Vspart_00309.
  Thiosulfate <=> Sulfite. Thiosulfate + Cyanide ion <=> Sulfite + Thiocyanate (R01931, EC 2.8.1.1). Catalysed by thiosulfate/3-mercaptopyruvate sulfurtransferase: sseA (Vspart_04024); thiosulfate sulfurtransferase: glpE_2 (Vspart_03244).
  D-Glucose 1-phosphate <=> UDP-glucose. UTP + D-Glucose 1-phosphate <=> Diphosphate + UDP-glucose (R00289, EC 2.7.7.9). Catalysed by UTP--glucose-1-phosphate uridylyltransferase: gtaB (Vspart_02990).
  UDP-glucose <=> UDP-glucuronate. UDP-glucose + H2O + 2 NAD+ <=> UDP-glucuronate + 2 NADH + 2 H+ (R00286, EC 1.1.1.22). Catalysed by UDPglucose 6-dehydrogenase: ugd (Vspart_00160).
  O-Phospho-L-serine <=> L-Serine. O-Phospho-L-serine + H2O <=> L-Serine + Orthophosphate (R00582, EC 3.1.3.3). Catalysed by phosphoserine phosphatase: Vspart_01626, serB (Vspart_02582).
  (R)-Lactate <=> Pyruvate. (R)-Lactate + NAD+ <=> Pyruvate + NADH + H+ (R00704, EC 1.1.1.28). Catalysed by D-lactate dehydrogenase: ldhA (Vspart_04188).
  Ethanol <=> Acetaldehyde. Ethanol + NADP+ <=> Acetaldehyde + NADPH + H+ (R00746, EC 1.1.1.2). Catalysed by alcohol dehydrogenase (NADP+): adhC2 (Vspart_03785).
  Ethanol <=> Acetaldehyde. Ethanol + NAD+ <=> Acetaldehyde + NADH + H+ (R00754, EC 1.1.1.1). Catalysed by S-(hydroxymethyl)glutathione dehydrogenase / alcohol dehydrogenase: frmA; acetaldehyde dehydrogenase / alcohol dehydrogenase: adhE_1.
  D-Fructose 1-phosphate <=> Glycerone phosphate. D-Fructose 1-phosphate <=> Glycerone phosphate + D-Glyceraldehyde (R02568, EC 4.1.2.13). Catalysed by fructose-bisphosphate aldolase, class II: fba, fbaA, kbaY_1, kbaY_2, gatY.
  alpha-D-Glucose <=> beta-D-Glucose (R01602, EC 5.1.3.3). Catalysed by aldose 1-epimerase: mro (Vspart_03223), galM (Vspart_04198).
  D-Glucono-1,5-lactone <=> D-Gluconic acid. D-Glucono-1,5-lactone + H2O <=> D-Gluconic acid (R01519, EC 3.1.1.17). Catalysed by gluconolactonase: gnl (Vspart_00579).
  beta-D-Glucose <=> beta-D-Glucose 6-phosphate. ATP + beta-D-Glucose <=> ADP + beta-D-Glucose 6-phosphate (R01600, EC 2.7.1.2). Catalysed by glucokinase: glk (Vspart_01920).
  alpha-D-Glucose <=> alpha-D-Glucose 6-phosphate. ATP + alpha-D-Glucose <=> ADP + alpha-D-Glucose 6-phosphate (R01786, EC 2.7.1.2). Catalysed by glucokinase: glk.
  D-Glucose 1-phosphate <=> alpha-D-Glucose 6-phosphate (R00959, EC 5.4.2.2). Catalysed by phosphoglucomutase: pgm (Vspart_02358).
  Butanal <=> Butanoyl-CoA. Butanal + CoA + NAD+ <=> Butanoyl-CoA + NADH + H+ (R01172, EC 1.2.1.10). Catalysed by acetaldehyde dehydrogenase / alcohol dehydrogenase: adhE_1.
  Butanoyl-CoA <=> Crotonoyl-CoA. Butanoyl-CoA + NAD+ <=> Crotonoyl-CoA + NADH + H+ (R01171, EC 1.3.1.44). Catalysed by enoyl-[acyl-carrier protein] reductase / trans-2-enoyl-CoA reductase (NAD+): Vspart_01477, Vspart_03840.
  Benzoyl phosphate <=> Benzoate. Benzoyl phosphate + H2O <=> Benzoate + Orthophosphate (R01421, EC 3.6.1.7). Catalysed by acylphosphatase: yccX (Vspart_01642).
  D-Glucuronate <=> D-Fructuronate (R01482, EC 5.3.1.12). Catalysed by glucuronate isomerase: uxaC.
  Pyridoxamine <=> Pyridoxal. Pyridoxamine + H2O + Oxygen <=> Pyridoxal + Ammonia + Hydrogen peroxide (R01710, EC 1.4.3.5). Catalysed by pyridoxamine 5'-phosphate oxidase: pdxH (Vspart_03461), Vspart_03585.
  Pyridoxine <=> Pyridoxal. Pyridoxine + Oxygen <=> Pyridoxal + Hydrogen peroxide (R01711, EC 1.4.3.5). Catalysed by pyridoxamine 5'-phosphate oxidase: pdxH, Vspart_03585.
  L-Homoserine <=> O-Phospho-L-homoserine. ATP + L-Homoserine <=> ADP + O-Phospho-L-homoserine (R01771, EC 2.7.1.39). Catalysed by homoserine kinase: thrB_1 (Vspart_02597); homoserine kinase type II: thrB_2 (Vspart_04113).
  O-Phospho-L-homoserine <=> L-Threonine. O-Phospho-L-homoserine + H2O <=> L-Threonine + Orthophosphate (R01466, EC 4.2.3.1). Catalysed by threonine synthase: thrC (Vspart_02596).
  L-Homoserine <=> L-Aspartate 4-semialdehyde. L-Homoserine + NAD+ <=> L-Aspartate 4-semialdehyde + NADH + H+ (R01773, EC 1.1.1.3). Catalysed by bifunctional aspartokinase / homoserine dehydrogenase 1: thrA; bifunctional aspartokinase / homoserine dehydrogenase 2: metL.
  L-Homoserine <=> L-Aspartate 4-semialdehyde. L-Homoserine + NADP+ <=> L-Aspartate 4-semialdehyde + NADPH + H+ (R01775, EC 1.1.1.3). Catalysed by bifunctional aspartokinase / homoserine dehydrogenase 1: thrA; bifunctional aspartokinase / homoserine dehydrogenase 2: metL.
  L-Homoserine <=> O-Succinyl-L-homoserine. Succinyl-CoA + L-Homoserine <=> CoA + O-Succinyl-L-homoserine (R01777, EC 2.3.1.46). Catalysed by homoserine O-succinyltransferase/O-acetyltransferase: metA (Vspart_01974).
  Pectin <=> Pectate. Pectin + n H2O <=> n Methanol + Pectate (R02362, EC 3.1.1.11). Catalysed by pectinesterase: pemA (Vspart_04020).
  Pectate <=> 4-(4-Deoxy-alpha-D-gluc-4-enuronosyl)-D-galacturonate. Pectate <=> 4-(4-Deoxy-alpha-D-gluc-4-enuronosyl)-D-galacturonate + Pectate (R02361, EC 4.2.2.2, 4.2.2.9). Catalysed by pectate lyase: pel (Vspart_02202); pectate disaccharide-lyase: pelW (Vspart_02703); pectate disaccharide-lyase: pelX (Vspart_02709).
  4-(4-Deoxy-alpha-D-gluc-4-enuronosyl)-D-galacturonate <=> 5-Dehydro-4-deoxy-D-glucuronate. 4-(4-Deoxy-alpha-D-gluc-4-enuronosyl)-D-galacturonate <=> 2 5-Dehydro-4-deoxy-D-glucuronate (R04382, EC 4.2.2.6). Catalysed by oligogalacturonide lyase: ogl (Vspart_02711).
  D-Mannonate <=> D-Fructuronate. D-Mannonate + NAD+ <=> D-Fructuronate + NADH + H+ (R02454, EC 1.1.1.57). Catalysed by fructuronate reductase: por_1 (Vspart_02931), por_2 (Vspart_03583).
  epsilon-Caprolactone <=> 6-Hydroxyhexanoic acid. epsilon-Caprolactone + H2O <=> 6-Hydroxyhexanoic acid (R03751, EC 3.1.1.17). Catalysed by gluconolactonase: gnl.
  N-Succinyl-LL-2,6-diaminoheptanedioate <=> LL-2,6-Diaminoheptanedioate. N-Succinyl-LL-2,6-diaminoheptanedioate + H2O <=> Succinate + LL-2,6-Diaminoheptanedioate (R02734, EC 3.5.1.18). Catalysed by succinyl-diaminopimelate desuccinylase: dapE (Vspart_02410).
  LL-2,6-Diaminoheptanedioate <=> meso-2,6-Diaminoheptanedioate (R02735, EC 5.1.1.7). Catalysed by diaminopimelate epimerase: dapF (Vspart_03269).
  meso-2,6-Diaminoheptanedioate <=> L-Lysine. meso-2,6-Diaminoheptanedioate <=> L-Lysine + CO2 (R00451, EC 4.1.1.20). Catalysed by diaminopimelate decarboxylase: btrK (Vspart_02284), lysA (Vspart_03270).
  L-Fuculose 1-phosphate <=> (S)-Lactaldehyde + Glycerone phosphate. L-Fuculose 1-phosphate <=> Glycerone phosphate + (S)-Lactaldehyde (R02262, EC 4.1.2.17). Catalysed by L-fuculose-phosphate aldolase: fucA (Vspart_03370).
  D-Fructose <=> D-Fructose 1-phosphate. Protein N(pi)-phospho-L-histidine + D-Fructose <=> Protein histidine + D-Fructose 1-phosphate (R03232, EC 2.7.1.202). Catalysed by fructose PTS system EIIA component: hrsA_2 (Vspart_02748), manP_4 (Vspart_03493); fructose PTS system EIIB component: manP_1 (Vspart_00811), manP_3 (Vspart_03492); fructose PTS system EIIBC or EIIC component: fruA_1 (Vspart_02749), fruA_2 (Vspart_03491), fruA_3 (Vspart_04121).
  2-Carboxy-2,5-dihydro-5-oxofuran-2-acetate <=> 2-Oxo-2,3-dihydrofuran-5-acetate. 2-Carboxy-2,5-dihydro-5-oxofuran-2-acetate <=> 2-Oxo-2,3-dihydrofuran-5-acetate + CO2 (R03470, EC 4.1.1.44). Catalysed by 4-carboxymuconolactone decarboxylase: Vspart_00788.
  7-Methyl-3-oxo-6-octenoyl-CoA <=> 5-Methylhex-4-enoyl-CoA + Acetyl-CoA. 7-Methyl-3-oxo-6-octenoyl-CoA + CoA <=> 5-Methylhex-4-enoyl-CoA + Acetyl-CoA (R08091, EC 2.3.1.16). Catalysed by acetyl-CoA acyltransferase: fadI, fadA.
  (2E)-5-Methylhexa-2,4-dienoyl-CoA <=> 3-Hydroxy-5-methylhex-4-enoyl-CoA. (2E)-5-Methylhexa-2,4-dienoyl-CoA + H2O <=> 3-Hydroxy-5-methylhex-4-enoyl-CoA (R08093, EC 4.2.1.17). Catalysed by 3-hydroxyacyl-CoA dehydrogenase / enoyl-CoA hydratase / 3-hydroxybutyryl-CoA epimerase: fadJ; 3-hydroxyacyl-CoA dehydrogenase / enoyl-CoA hydratase / 3-hydroxybutyryl-CoA epimerase / enoyl-CoA isomerase: fadB.
  3-Hydroxy-5-methylhex-4-enoyl-CoA <=> 5-Methyl-3-oxo-4-hexenoyl-CoA. 3-Hydroxy-5-methylhex-4-enoyl-CoA + NAD+ <=> 5-Methyl-3-oxo-4-hexenoyl-CoA + NADH + H+ (R08094, EC 1.1.1.35). Catalysed by 3-hydroxyacyl-CoA dehydrogenase / enoyl-CoA hydratase / 3-hydroxybutyryl-CoA epimerase: fadJ; 3-hydroxyacyl-CoA dehydrogenase / enoyl-CoA hydratase / 3-hydroxybutyryl-CoA epimerase / enoyl-CoA isomerase: fadB.
  5-Methyl-3-oxo-4-hexenoyl-CoA <=> 3-Methylcrotonyl-CoA. 5-Methyl-3-oxo-4-hexenoyl-CoA + CoA <=> 3-Methylcrotonyl-CoA + Acetyl-CoA (R08095, EC 2.3.1.16). Catalysed by acetyl-CoA acyltransferase: fadI, fadA.
  O-Phospho-L-serine <=> 3-Phosphonooxypyruvate. O-Phospho-L-serine + 2-Oxoglutarate <=> 3-Phosphonooxypyruvate + L-Glutamate (R04173, EC 2.6.1.52). Catalysed by phosphoserine aminotransferase: serC (Vspart_01488).
  2,3,4,5-Tetrahydrodipicolinate <=> (2S,4S)-4-Hydroxy-2,3,4,5-tetrahydrodipicolinate. 2,3,4,5-Tetrahydrodipicolinate + NAD+ + H2O <=> (2S,4S)-4-Hydroxy-2,3,4,5-tetrahydrodipicolinate + NADH + H+ (R04198, EC 1.17.1.8). Catalysed by 4-hydroxy-tetrahydrodipicolinate reductase: dapB (Vspart_02618).
  2,3,4,5-Tetrahydrodipicolinate <=> (2S,4S)-4-Hydroxy-2,3,4,5-tetrahydrodipicolinate. 2,3,4,5-Tetrahydrodipicolinate + NADP+ + H2O <=> (2S,4S)-4-Hydroxy-2,3,4,5-tetrahydrodipicolinate + NADPH + H+ (R04199, EC 1.17.1.8). Catalysed by 4-hydroxy-tetrahydrodipicolinate reductase: dapB.
  2,3,4,5-Tetrahydrodipicolinate <=> N-Succinyl-2-L-amino-6-oxoheptanedioate. Succinyl-CoA + 2,3,4,5-Tetrahydrodipicolinate + H2O <=> CoA + N-Succinyl-2-L-amino-6-oxoheptanedioate (R04365, EC 2.3.1.117). Catalysed by 2,3,4,5-tetrahydropyridine-2,6-dicarboxylate N-succinyltransferase: dapD (Vspart_02571).
  N-Succinyl-LL-2,6-diaminoheptanedioate <=> N-Succinyl-2-L-amino-6-oxoheptanedioate. N-Succinyl-LL-2,6-diaminoheptanedioate + 2-Oxoglutarate <=> N-Succinyl-2-L-amino-6-oxoheptanedioate + L-Glutamate (R04475, EC 2.6.1.17). Catalysed by acetylornithine/N-succinyldiaminopimelate aminotransferase: aruC (Vspart_00329).
  trans-3-Chloro-2-propene-1-ol <=> trans-3-Chloroallyl aldehyde. trans-3-Chloro-2-propene-1-ol + NAD+ <=> trans-3-Chloroallyl aldehyde + NADH + H+ (R05233, EC 1.1.1.1). Catalysed by S-(hydroxymethyl)glutathione dehydrogenase / alcohol dehydrogenase: frmA; acetaldehyde dehydrogenase / alcohol dehydrogenase: adhE_1.
  cis-3-Chloro-2-propene-1-ol <=> cis-3-Chloroallyl aldehyde. cis-3-Chloro-2-propene-1-ol + NAD+ <=> cis-3-Chloroallyl aldehyde + NADH + H+ (R05234, EC 1.1.1.1). Catalysed by S-(hydroxymethyl)glutathione dehydrogenase / alcohol dehydrogenase: frmA; acetaldehyde dehydrogenase / alcohol dehydrogenase: adhE_1.
  Benzoylacetyl-CoA <=> Benzoyl-CoA. Benzoylacetyl-CoA + CoA <=> Benzoyl-CoA + Acetyl-CoA (R05506, EC 2.3.1.16). Catalysed by acetyl-CoA acyltransferase: fadI, fadA.
  3-(3-Hydroxyphenyl)propanoic acid <=> 3-(2,3-Dihydroxyphenyl)propanoate. 3-(3-Hydroxyphenyl)propanoic acid + Oxygen + NADH + H+ <=> 3-(2,3-Dihydroxyphenyl)propanoate + H2O + NAD+ (R06786, EC 1.14.13.127). Catalysed by 3-(3-hydroxy-phenyl)propionate hydroxylase: mhpA.
  Lactoyl-CoA <=> (S)-Lactate. Lactoyl-CoA + Acetate <=> (S)-Lactate + Acetyl-CoA (R05508, EC 2.8.3.1). Catalysed by propionate CoA-transferase: ydiF (Vspart_01590).
  Urea-1-carboxylate <=> CO2. Urea-1-carboxylate + H2O <=> 2 CO2 + 2 Ammonia (R00005, EC 3.5.1.54). Catalysed by allophanate hydrolase: atzF (Vspart_00012).
  D-Mannonate <=> 2-Dehydro-3-deoxy-D-gluconate. D-Mannonate <=> 2-Dehydro-3-deoxy-D-gluconate + H2O (R05606, EC 4.2.1.8). Catalysed by mannonate dehydratase: uxuA (Vspart_02925); mannonate dehydratase: rspA (Vspart_03582).
  1-Hydroxymethylnaphthalene <=> 1-Naphthaldehyde. 1-Hydroxymethylnaphthalene + NAD+ <=> 1-Naphthaldehyde + NADH + H+ (R06917, EC 1.1.1.1). Catalysed by S-(hydroxymethyl)glutathione dehydrogenase / alcohol dehydrogenase: frmA; acetaldehyde dehydrogenase / alcohol dehydrogenase: adhE_1.
  (2-Naphthyl)methanol <=> 2-Naphthaldehyde. (2-Naphthyl)methanol + NAD+ <=> 2-Naphthaldehyde + NADH + H+ (R06927, EC 1.1.1.1). Catalysed by S-(hydroxymethyl)glutathione dehydrogenase / alcohol dehydrogenase: frmA; acetaldehyde dehydrogenase / alcohol dehydrogenase: adhE_1.
  2-Phenylacetamide <=> Phenylacetic acid. 2-Phenylacetamide + H2O <=> Phenylacetic acid + Ammonia (R02540, EC 3.5.1.4). Catalysed by amidase: atzE.
  Benzamide <=> Benzoate. Benzamide + H2O <=> Benzoate + Ammonia (R05590, EC 3.5.1.4). Catalysed by amidase: atzE.
  Gallate <=> 1,2,3-Trihydroxybenzene. Gallate <=> 1,2,3-Trihydroxybenzene + CO2 (R03247, EC 4.1.1.59). Catalysed by gallate decarboxylase subunit D: Vspart_04503.
  Oxamate <=> Ammonia + Oxalate. Oxamate + H2O <=> Oxalate + Ammonia (R11617, EC 3.5.1.126). Catalysed by oxamate amidohydrolase: ywrD (Vspart_04150).
  3,24-Dioxocholest-4-en-26-oyl-CoA <=> 3-Oxochol-4-en-24-oyl-CoA. 3,24-Dioxocholest-4-en-26-oyl-CoA + CoA <=> 3-Oxochol-4-en-24-oyl-CoA + Propanoyl-CoA (R13467, EC 2.3.1.16). Catalysed by acetyl-CoA acyltransferase: fadI, fadA.
  3,22-Dioxochol-4-en-24-oyl-CoA <=> 3-Oxopregnene-20-carboxyl-CoA. 3,22-Dioxochol-4-en-24-oyl-CoA + CoA <=> 3-Oxopregnene-20-carboxyl-CoA + Acetyl-CoA (R13471, EC 2.3.1.16). Catalysed by acetyl-CoA acyltransferase: fadI, fadA.
  3-[(3aS,4S,5R,7aS)-5-Hydroxy-7a-methyl-1-oxooctahydro-1H-inden-4-yl]-3-oxopropanoyl-CoA <=> (3aS,4S,5R,7aS)-5-Hydroxy-7a-methyl-1-oxooctahydro-1H-indene-4-carboxyl-CoA + Acetyl-CoA. 3-[(3aS,4S,5R,7aS)-5-Hydroxy-7a-methyl-1-oxooctahydro-1H-inden-4-yl]-3-oxopropanoyl-CoA + CoA <=> (3aS,4S,5R,7aS)-5-Hydroxy-7a-methyl-1-oxooctahydro-1H-indene-4-carboxyl-CoA + Acetyl-CoA (R13479, EC 2.3.1.16). Catalysed by acetyl-CoA acyltransferase: fadI, fadA.
  9-Carboxy-6-methyl-3,7-dioxononanoyl-CoA <=> 7-Carboxy-4-methyl-5-oxoheptanoyl-CoA. 9-Carboxy-6-methyl-3,7-dioxononanoyl-CoA + CoA <=> 7-Carboxy-4-methyl-5-oxoheptanoyl-CoA + Acetyl-CoA (R13483, EC 2.3.1.16). Catalysed by acetyl-CoA acyltransferase: fadI, fadA.
  Guanidine <=> Carboxyguanidine. ATP + Guanidine + HCO3- <=> ADP + Orthophosphate + Carboxyguanidine (R13626, EC 6.3.4.26). Catalysed by urea/guanidine carboxylase: accA1 (Vspart_00013), kipI_2 (Vspart_04483).
  Carboxyguanidine <=> Urea-1-carboxylate. Carboxyguanidine + H2O <=> Urea-1-carboxylate + Ammonia (R13628, EC 3.5.1.140). Catalysed by carboxyguanidine deiminase: Vspart_00015; carboxyguanidine deiminase: Vspart_00014.

Other genes on the map
  fdx (Vspart_00751): 2Fe-2S ferredoxin [K04755]
  Vspart_02699: hypothetical protein [K26933; EC 4.2.99.25]

Modules complete in this genome
  Ectoine biosynthesis, aspartate => ectoine (M00033)
  Pentose phosphate pathway (Pentose phosphate cycle) (M00004)
  Pentose phosphate pathway, oxidative phase, glucose-6P => ribulose-5P (M00006)
  Pentose phosphate pathway, non-oxidative phase, fructose-6P => ribose-5P (M00007)
  Assimilatory sulfate reduction, sulfate => H2S (M00176)
  Ascorbate degradation, ascorbate => D-xylulose-5P (M00550)
  Dissimilatory nitrate reduction, nitrate => ammonia (M00530)
  Galacturonate degradation, bacteria, galacturonate => pyruvate + glyceraldehyde-3P (M00631)
  Phosphate acetyltransferase-acetate kinase pathway, acetyl-CoA => acetate (M00579)
  CAM (Crassulacean acid metabolism), dark (M00168)
  Methylcitrate cycle (M00982)

Related pathways
  Glycolysis / Gluconeogenesis; Citrate cycle (TCA cycle); Pentose phosphate pathway; Pentose and glucuronate interconversions; Fructose and mannose metabolism; Ascorbate and aldarate metabolism; Purine metabolism; Glycine, serine and threonine metabolism; Lysine biosynthesis; Lysine degradation; Tyrosine metabolism; Phenylalanine metabolism; Benzoate degradation; Inositol phosphate metabolism; Pyruvate metabolism; Chloroalkane and chloroalkene degradation; Naphthalene degradation; Aminobenzoate degradation; Glyoxylate and dicarboxylate metabolism; Styrene degradation; Methane metabolism; Carbon fixation by Calvin cycle; Other carbon fixation pathways; Vitamin B6 metabolism; Nicotinate and nicotinamide metabolism; Atrazine degradation; Pinene, camphor and geraniol degradation; Nitrogen metabolism; Sulfur metabolism; Caprolactam degradation; Steroid degradation
